TBE6-bin-03_model_KBase_model (celawson87/reverseEcology): Peptidoglycan biosynthesis
Organism: an organism or community that the file does not name
7 reactions and 6 genes.
The model file names no subsystems; reactions are grouped by the subsystem or pathway that their identifiers have in BiGG, VMH, KEGG or MetaCyc, so a group may be only a fragment of its pathway.

- ATP + L-Lysine + UDP-N-acetylmuramoyl-L-alanyl-D-glutamate <-> ADP + Phosphate + H+ + UDP-N-acetylmuramoyl-L-alanyl-D-glutamyl-L-lysine in the cytosol_0. UDP N acetylmuramoyl L alanyl D glutamate L lysine gamma ligase ADP forming (EC 6.3.2.7), encoded by TBE6-bin-03.genome.CDS.1166.
- H2O + Bactoprenyl diphosphate -> Phosphate + 2 H+ + Undecaprenylphosphate in the cytosol_0. Undecaprenyl-diphosphate phosphohydrolase (EC 3.6.1.27), encoded by TBE6-bin-03.genome.CDS.1812.
- Undecaprenylphosphate + UDPMurAc(oyl-L-Ala-D-gamma-Glu-L-Lys-D-Ala-D-Ala) <-> UMP + MurAc(oyl-L-Ala-D-gamma-Glu-L-Lys-D-Ala-D-Ala)-diphospho- undecaprenol in the cytosol_0. UDPMurAcoyl L Ala D gamma Glu L Lys D Ala D Ala undecaprenyl phosphate phospho N acetylmuramoyl pentapeptide transferase (EC 2.7.8.13), encoded by TBE6-bin-03.genome.CDS.1402.
- Undecaprenylphosphate + UDP-N-acetylmuramoyl-L-alanyl-D-glutamyl-6-carboxy-L-lysyl-D-alanyl- D-alanine <-> UMP + Undecaprenyl-diphospho-N-acetylmuramoyl-L-alanyl-D-glutamyl-meso-2-6-diaminopimeloyl-D-alanyl-D-alanine in the cytosol_0. UDP N acetylmuramoyl L alanyl gamma D glutamyl meso 2 6 diaminopimeloyl D alanyl D alanine undecaprenyl phosphate phospho N acetylmuramoyl pentapeptide transferase (EC 2.7.8.13), encoded by TBE6-bin-03.genome.CDS.1402.
- UDP-N-acetylglucosamine + Undecaprenyl-diphospho-N-acetylmuramoyl-L-alanyl-D-glutamyl-meso-2-6-diaminopimeloyl-D-alanyl-D-alanine <-> UDP + Undecaprenyl-diphospho-N-acetylmuramoyl--N-acetylglucosamine-L-ala-D-glu-meso-2-6-diaminopimeloyl-D-ala-D-ala in the cytosol_0. UDP N acetyl D glucosamine undecaprenyl diphospho N acetylmuramoyl L alanyl gamma D glutamyl meso 2 6 diaminopimeloyl D alanyl D alanine 4 beta N acetylglucosaminlytransferase (EC 2.4.1.227), encoded by TBE6-bin-03.genome.CDS.1890.
- UDP-N-acetylglucosamine + MurAc(oyl-L-Ala-D-gamma-Glu-L-Lys-D-Ala-D-Ala)-diphospho- undecaprenol <-> UDP + Undecaprenyl-diphospho-N-acetylmuramoyl-(N-acetylglucosamine)-L-alanyl-gamma-D-glutamyl-L-lysyl-D-alanyl-D-alanine in the cytosol_0. UDP N acetyl D glucosamine N acetyl alpha D muramyloyl L Ala gamma D Glu L Lys D Ala D Ala diphosphoundecaprenol 4 beta N acetylglucosaminlytransferase (EC 2.4.1.227), encoded by TBE6-bin-03.genome.CDS.1890.
- ATP + NH3 + Undecaprenyl-diphospho-N-acetylmuramoyl-(N-acetylglucosamine)-L-alanyl-gamma-D-glutamyl-L-lysyl-D-alanyl-D-alanine -> ADP + Phosphate + H+ + Undecaprenyl-diphospho-N-acetylmuramoyl-(N-acetylglucosamine)-L-alanyl-D-isoglutaminyl-L-lysyl-D-alanyl-D-alanine in the cytosol_0. Undecaprenyl diphospho N acetylmuramoyl N acetylglucosamine L alanyl gamma D glutamyl L lysyl D alanyl D alanine ammonia ligase ADP forming (EC 6.3.5.-), encoded by TBE6-bin-03.genome.CDS.1412 or TBE6-bin-03.genome.CDS.2107.

Genes: TBE6-bin-03.genome.CDS.1890, TBE6-bin-03.genome.CDS.1402, TBE6-bin-03.genome.CDS.1166, TBE6-bin-03.genome.CDS.1412, TBE6-bin-03.genome.CDS.2107, TBE6-bin-03.genome.CDS.1812